Pentose phosphate pathway in an organism or community that the file does not name
Subsystem of SRR9220240.asm1 (Gibbons-Lab/2021_microbiome_course_data), a genome-scale metabolic model of an organism or community that the file does not name. It holds 15 reactions and 27 genes.
The model file names no subsystems; reactions are grouped by the subsystem or pathway that their identifiers have in BiGG, VMH, KEGG or MetaCyc, so a group may be only a fragment of its pathway.

- D-Glucose 6-phosphate + Nicotinamide adenine dinucleotide phosphate <-> 6-phospho-D-glucono-1,5-lactone + H+ + Nicotinamide adenine dinucleotide phosphate - reduced in the cytosol. Glucose 6-phosphate dehydrogenase (EC 1.1.1.363, 1.1.1.49), encoded by k141_505_117.
- 6-phospho-D-glucono-1,5-lactone + H2O -> 6-Phospho-D-gluconate + H+ in the cytosol. 6-phosphogluconolactonase (EC 3.1.1.31), encoded by k141_1086_65 or k141_494_91 or k141_505_117.
- 6-Phospho-D-gluconate -> 2-Dehydro-3-deoxy-D-gluconate 6-phosphate + H2O in the cytosol. 6-phosphogluconate dehydratase (EC 4.2.1.12), encoded by k141_505_118 or k141_505_318 or k141_510_26.
- 2-Dehydro-3-deoxy-D-gluconate 6-phosphate -> Glyceraldehyde 3-phosphate + Pyruvate in the cytosol. 2-dehydro-3-deoxy-phosphogluconate aldolase (EC 4.1.2.14, 4.1.2.55), encoded by k141_1097_29 or k141_505_119.
- Glyceraldehyde 3-phosphate + Sedoheptulose 7-phosphate <-> D-Erythrose 4-phosphate + D-Fructose 6-phosphate in the cytosol. Transaldolase (EC 2.2.1.2), encoded by k141_1278_36 or k141_1285_81 or k141_2010_65.
- Sedoheptulose 1,7-bisphosphate <-> Dihydroxyacetone phosphate + D-Erythrose 4-phosphate in the cytosol. Sedoheptulose 1,7-bisphosphate D-glyceraldehyde-3-phosphate-lyase (EC 4.1.2.13), encoded by k141_1087_156 or k141_1250_286 or k141_1856_127 or k141_929_47.
- D-Erythrose 4-phosphate + D-Xylulose 5-phosphate <-> D-Fructose 6-phosphate + Glyceraldehyde 3-phosphate in the cytosol. Transketolase (EC 2.2.1.1), encoded by k141_1250_301 or k141_2010_66.
- Alpha-D-Ribose 5-phosphate + D-Xylulose 5-phosphate <-> Glyceraldehyde 3-phosphate + Sedoheptulose 7-phosphate in the cytosol. Transketolase (EC 2.2.1.1), encoded by k141_1250_301 or k141_2010_66.
- ATP + Sedoheptulose 7-phosphate -> ADP + H+ + Sedoheptulose 1,7-bisphosphate in the cytosol. Phosphofructokinase (s7p) (EC 2.7.1.11), encoded by k141_1285_47.
- H2O + Sedoheptulose 1,7-bisphosphate -> Phosphate + Sedoheptulose 7-phosphate in the cytosol. Sedoheptulose-bisphosphatase (EC 3.1.3.11, 3.1.3.37), encoded by k141_1285_56.
- 6-Phospho-D-gluconate + Nicotinamide adenine dinucleotide phosphate -> CO2 + Nicotinamide adenine dinucleotide phosphate - reduced + D-Ribulose 5-phosphate in the cytosol. Phosphogluconate dehydrogenase (EC 1.1.1.351, 1.1.1.44), encoded by k141_1087_213 or k141_1250_507.
- D-Ribulose 5-phosphate <-> D-Xylulose 5-phosphate in the cytosol. Ribulose 5-phosphate 3-epimerase (EC 5.1.3.1), encoded by k141_830_1 or k141_929_153 or k141_934_82.
- Alpha-D-Ribose 5-phosphate <-> D-Ribulose 5-phosphate in the cytosol. Ribose-5-phosphate isomerase (EC 5.3.1.6), encoded by k141_1250_271 or k141_934_87.
- D-Glucose 6-phosphate <-> Beta D glucose 6 phosphate in the cytosol. Glucose 6 phosphate isomerase (EC 5.1.3.15, 5.3.1.9), encoded by k141_934_21.
- Beta D glucose 6 phosphate + Nicotinamide adenine dinucleotide phosphate -> 6-phospho-D-glucono-1,5-lactone + H+ + Nicotinamide adenine dinucleotide phosphate - reduced in the cytosol. Beta-D-Glucose-6-phosphate NADP+ 1-oxoreductase (EC 1.1.1.363, 1.1.1.49), encoded by k141_505_117.